Cardiolipin Biosynthesis CL(i-13:0/14:0/i-17:0/i-18:0) (SMP0677577)

Organism: Rattus norvegicus
Category: Metabolite Pathway / Metabolic
Propagated by homology from SMP0231579

Description
Cardiolipin (CL) is an important component of the inner mitochondrial membrane where it constitutes about 20% of the total lipid composition. It is essential for the optimal function of numerous enzymes that are involved in mitochondrial energy metabolism (Wikipedia). Cardiolipin biosynthesis occurs mainly in the mitochondria, but there also exists an alternative synthesis route for CDP-diacylglycerol that takes place in the endoplasmic reticulum. This second route may supplement this pathway. All membrane-localized enzymes are coloured dark green in the image. First, dihydroxyacetone phosphate (or glycerone phosphate) from glycolysis is used by the cytosolic enzyme glycerol-3-phosphate dehydrogenase [NAD(+)] to synthesize sn-glycerol 3-phosphate. Second, the mitochondrial outer membrane enzyme glycerol-3-phosphate acyltransferase esterifies an acyl-group to the sn-1 position of sn-glycerol 3-phosphate to form 1-acyl-sn-glycerol 3-phosphate (lysophosphatidic acid or LPA). Third, the enzyme 1-acyl-sn-glycerol-3-phosphate acyltransferase converts LPA into phosphatidic acid (PA or 1,2-diacyl-sn-glycerol 3-phosphate) by esterifying an acyl-group to the sn-2 position of the glycerol backbone. PA is then transferred to the inner mitochondrial membrane to continue cardiolipin synthesis. Fourth, magnesium-dependent phosphatidate cytidylyltransferase catalyzes the conversion of PA into CDP-diacylglycerol. Fifth, CDP-diacylglycerol--glycerol-3-phosphate 3-phosphatidyltransferase synthesizes phosphatidylglycerophosphate (PGP). Sixth, phosphatidylglycerophosphatase and protein-tyrosine phosphatase dephosphorylates PGP to form phosphatidylglycerol (PG). Last, cardiolipin synthase catalyzes the synthesis of cardiolipin by transferring a phosphatidyl group from a second CDP-diacylglycerol to PG. It requires a divalent metal cation cofactor.

References
PMID 15057822, PMID 22673903, PMID 15489334, PMID 15632090